One subsystem of Model Exported from COBRA Toolbox (hongzhonglu/yeast_GEM_multi_omics_analysis), a genome-scale metabolic model of Saccharomyces cerevisiae S288C: 5 reactions and 7 genes.

- UDP-N-acetyl-alpha-D-glucosamine -> chitin + H+ + UDP in the cytoplasm. chitin synthase, encoded by CHS3 or CHS2 or CHS1.
- alpha-D-glucosamine 6-phosphate + H2O -> ammonium + D-fructose 6-phosphate in the cytoplasm. glucosamine-6-phosphate deaminase, no gene assigned.
- acetyl-CoA + alpha-D-glucosamine 6-phosphate -> CoA + H+ + N-acetyl-D-glucosamine 6-phosphate in the cytoplasm. N-acetylglucosamine-6-phosphate synthase, encoded by GNA1. alternative MetaNetX ID MNXR124394 (PR #220) | rxnDirection curated (PR #227)
- NADH + 2 Ferricytochrome b5 <-> H+ + NAD + 2 Ferrocytochrome b5 in the cytoplasm. NADH:ferricytochrome-b5 oxidoreductase, encoded by CBR1 or PGA3. added after new annotation (PR #142)
- NADH + 2 Ferricytochrome b5 <-> H+ + NAD + 2 Ferrocytochrome b5 in the cytoplasm. NADH-cytochrome b5 reductase 1 (EC 1.6.2.2) (Microsomal cytochrome b reductase) (P35), encoded by CBR1 or MCR1 or PGA3. added after new annotation (PR #142)

Subsystem: Amino sugar and nucleotide sugar metabolism